# Fatty acid degradation - Leptotrichia sp. oral taxon 847
KEGG pathway lot00071
Organism: Leptotrichia sp. oral taxon 847 (Prokaryotes > Bacteria > Fusobacteriota > Leptotrichia)
Projected from a reference pathway through KEGG orthologs, so not all of it need apply to this organism.
Only part of this genome's gene assignments is listed here.
Class: Metabolism > Lipid metabolism

## Reactions
Hexadecanoic acid <=> Palmitoyl-CoA. ATP + Hexadecanoic acid + CoA <=> AMP + Palmitoyl-CoA + Diphosphate (R01280, EC 6.2.1.3). Catalysed by long-chain-fatty-acid---CoA ligase: AXF11_06075.
Primary alcohol <=> Aldehyde. Primary alcohol + NAD+ <=> Aldehyde + NADH + H+ (R00623, EC 1.1.1.1). Catalysed by acetaldehyde dehydrogenase / alcohol dehydrogenase: AXF11_05630.

## Modules complete in this genome
beta-Oxidation, acyl-CoA synthesis (M00086)
